Folate biosynthesis in Helicobacter pylori oki112
Subsystem of 1382921.3 (emmamglass/PATHGENN), a genome-scale metabolic model of Helicobacter pylori oki112. It holds 16 reactions and 14 genes.
The model file names no subsystems; reactions are grouped by the subsystem or pathway that their identifiers have in BiGG, VMH, KEGG or MetaCyc, so a group may be only a fragment of its pathway.
Gene identifiers with a prefix, such as hpyb:HPOKI102_01770, appear to be sequence matches in KEGG and can belong to other species.

reaction | equation | compartment | EC | gene rule | PMID
rxn20499_c: Aminodeoxychorismate Synthase | L-Glutamine + Chorismate ⇌ L-Glutamate + ADC | cytosol | 2.6.1.85 | hpyb:HPOKI102_01770 | -
rxn19488_c: 7,8-dihydrofolate synthetase | ATP + L-Glutamate + Dihydropteroate → Dihydrofolate + ADP + Phosphate + H+ | cytosol | 6.3.2.12, 6.3.2.17 | hpyc:HPOKI112_07955 | -
rxn19071_c: Aminodeoxychorismate Lyase | ADC → Pyruvate + H+ + ABEE | cytosol | 4.1.3.38 | hpyb:HPOKI102_01770 | -
rxn30380_c: (2-amino-4-hydroxy-7,8-dihydropteridin-6-yl)methyl-diphosphate:4-aminobenzoate 2-amino-4-hydroxydihydropteridine-6-methenyltransferase | 2-Amino-4-hydroxy-6-hydroxymethyl-7-8-dihydropteridinediphosphate + ABEE → Dihydropteroate + PPi | cytosol | 2.5.1.15 | hpyc:HPOKI112_06545 | -
rxn30369_c: 2-Amino-4-hydroxy-6-hydroxymethyl-7,8-dihydropteridine:4- | 6-hydroxymethyl dihydropterin + ABEE ⇌ H2O + Dihydropteroate | cytosol | 2.5.1.15 | hpyc:HPOKI112_06545 | -
rxn00302_c: Gtp 8,9-Hydrolase | H2O + GTP → Formamidopyrimidine nucleoside triphosphate + H+ | cytosol | 3.5.4.16 | hpyc:HPOKI112_05065 or hpyc:HPOKI112_04885 or wsu:WS2117 | -
rxn03419_c: Formamidopyrimidine Nucleoside Triphosphate Amidohydrolase | H2O + Formamidopyrimidine nucleoside triphosphate ⇌ 2,5-Diaminopyrimidine nucleoside triphosphate + Formate + H+ | cytosol | 3.5.4.16 | hpyc:HPOKI112_05065 or hpyc:HPOKI112_04885 or wsu:WS2117 | -
rxn03421_c: 2,5-Diaminopyrimidine Nucleoside Triphosphate Mutase | 2,5-Diaminopyrimidine nucleoside triphosphate ⇌ 2,5-Diamino-6-(5'-triphosphoryl-3',4'-trihydroxy-2'-oxopentyl)- amino-4-oxopyrimidine | cytosol | 3.5.4.16 | hpyc:HPOKI112_05065 or hpyc:HPOKI112_04885 or wsu:WS2117 | -
rxn03174_c: 2-Amino-4-Hydroxy-6-(Erythro-1,2,3-Trihydroxypropyl) Dihydropteridine Triphosphate Hydrolase | 2,5-Diamino-6-(5'-triphosphoryl-3',4'-trihydroxy-2'-oxopentyl)- amino-4-oxopyrimidine → H2O + 7,8-Dihydroneopterin 3'-triphosphate | cytosol | 3.5.4.16 | hpyc:HPOKI112_05065 or hpyc:HPOKI112_04885 or wsu:WS2117 | -
rxn03173_c: Dihydroneopterin triphosphate pyrophosphatase | 7,8-Dihydroneopterin 3'-triphosphate + H2O → Dihydroneopterin phosphate + PPi + H+ | cytosol | 3.6.1.-, 3.6.1.67 | rev:HUE57_15185 | -
rxn02986_c: 2-Amino-4-Hydroxy-6-(Erythro-1,2,3-Trihydroxypropyl) Dihydropteridine Triphosphate Lyase | 7,8-Dihydroneopterin 3'-triphosphate ⇌ Triphosphate + 6-Pyruvoyltetrahydropterin | cytosol | 4.2.3.12 | hpye:HPOKI154_00385 or hpyc:HPOKI112_04905 | -
rxn16806_c: 7,8-Dihydroneopterin 3'-Triphosphate Acetaldehyde-Lyase (6-Carboxy-5,6,7,8-Tetrahydropterin And Triphosphate-Forming) | H2O + 7,8-Dihydroneopterin 3'-triphosphate ⇌ 2-amino-4-oxo-3,4,5,6,7,8-hexahydropteridine-6-carboxylate + Acetaldehyde + H+ + Triphosphate | cytosol | 4.1.2.50 | hpye:HPOKI154_00385 or hpyc:HPOKI112_04905 | -
rxn24829_c: Molybdenum Cofactor Biosynthesis Protein 1 | H2O + GTP → 8-amino-2,12,12-trihydroxy-4,4a,5a,6,9,10,11,11a,12,12a-decahydro-[1,3,2]dioxaphosphinino[4',5':5,6]pyrano[3,2-g]pteridine 2-oxide + PPi + H+ | cytosol | 4.1.99.18 | hpyb:HPOKI102_03200 or tpe:Tpen_0597 | -
rxn16824_c: 7-carboxy-7-carbaguanine:ammonia ligase (ADP-forming) | 2-amino-4-oxo-4,7-dihydro-3H-pyrrolo[2,3-d]pyrimidine-5-carboxylate + ATP + NH3 → 7-Cyano-7-deazaguanine + H2O + ADP + Phosphate + H+ | cytosol | 6.3.4.20 | hpyb:HPOKI102_03820 | -
rxn30368_c: Dihydroneopterin Aldolase | Dihydroneopterin ⇌ Glycolaldehyde + 6-hydroxymethyl dihydropterin | cytosol | 4.1.2.25 | hpyb:HPOKI102_07630 | -
rxn30396_c: 2-amino-4-hydroxy-6-hydroxymethyldihydropteridine diphosphokinase | ATP + 6-hydroxymethyl dihydropterin ⇌ AMP + 2 H+ + 2-Amino-4-hydroxy-6-hydroxymethyl-7-8-dihydropteridinediphosphate | cytosol | 2.7.6.3 | hpyc:HPOKI112_02350 | -

Genes: hpyb:HPOKI102_01770, rev:HUE57_15185, hpyc:HPOKI112_05065, hpyc:HPOKI112_04885, wsu:WS2117, hpye:HPOKI154_00385, hpyc:HPOKI112_04905, hpyb:HPOKI102_03200, tpe:Tpen_0597, hpyb:HPOKI102_03820, hpyc:HPOKI112_06545, hpyb:HPOKI102_07630, hpyc:HPOKI112_02350, hpyc:HPOKI112_07955